Nucleic acid degradation in Homo sapiens
Subsystem of RECON1 (escher/escher.github.io), a genome-scale metabolic model of Homo sapiens. It holds 9 reactions and 1 gene.
The model file names no subsystems; reactions are grouped by the subsystem or pathway that their identifiers have in BiGG, VMH, KEGG or MetaCyc, so a group may be only a fragment of its pathway.

1. 3'-nucleotidase (AMP), lysosome, EC 3.1.3.6
   3'-AMP + H2O -> Adenosine + Phosphate  (lysosome)
   Genes: ACP2

2. 5'-nucleotidase (UMP), lysosome, EC 3.1.3.5
   UMP + H2O -> Phosphate + Uridine  (lysosome)
   Genes: ACP2

3. 5'-nucleotidase (dCMP), lysosomal, EC 3.1.3.5, 3.1.3.89
   dCMP + H2O -> Phosphate + Deoxycytidine  (lysosome)
   Genes: ACP2

4. 5'-nucleotidase (CMP), lysosome, EC 3.1.3.5, 3.1.3.91
   CMP + H2O -> Phosphate + Cytidine  (lysosome)
   Genes: ACP2

5. 5'-nucleotidase (dTMP), lysosomal, EC 3.1.3.35, 3.1.3.5, 3.1.3.89
   dTMP + H2O -> Thymidine + Phosphate  (lysosome)
   Genes: ACP2

6. 5'-nucleotidase (dAMP), lysosome, EC 3.1.3.5, 3.1.3.89
   dAMP + H2O -> Phosphate + Deoxyadenosine  (lysosome)
   Genes: ACP2

7. 5'-nucleotidase (AMP), lysosome, EC 3.1.3.5
   AMP + H2O -> Adenosine + Phosphate  (lysosome)
   Genes: ACP2

8. 5'-nucleotidase (dGMP), lysosomal, EC 3.1.3.5, 3.1.3.89
   dGMP + H2O -> Phosphate + Deoxyguanosine  (lysosome)
   Genes: ACP2

9. 5'-nucleotidase (GMP), lysosome, EC 3.1.3.5
   GMP + H2O -> Guanosine + Phosphate  (lysosome)
   Genes: ACP2